One subsystem of SRR9219985.asm1 (Gibbons-Lab/2021_microbiome_course_data), a genome-scale metabolic model of an organism or community that the file does not name: 406 reactions and 340 genes (part 1 of 3).
The model file names no subsystems; reactions are grouped by the subsystem or pathway that their identifiers have in BiGG, VMH, KEGG or MetaCyc, so a group may be only a fragment of its pathway.

reaction | equation | compartment | EC | gene rule | PMID
1,2 diacylglycerol transport via flipping (periplasm to cytoplasm, n-C14:0) | 1,2-Diacyl-sn-glycerol (ditetradecanoyl, n-C14:0) [periplasm] -> 1,2-Diacyl-sn-glycerol (ditetradecanoyl, n-C14:0) [cytosol] | several | - | - | -
1,2 diacylglycerol transport via flipping (periplasm to cytoplasm, n-C16:0) | 1,2-Diacyl-sn-glycerol (dihexadecanoyl, n-C16:0) [periplasm] -> 1,2-Diacyl-sn-glycerol (dihexadecanoyl, n-C16:0) [cytosol] | several | - | - | -
1,2 diacylglycerol transport via flipping (periplasm to cytoplasm, n-C18:0) | 1,2-Diacyl-sn-glycerol (dioctadecanoyl, n-C18:0) [periplasm] -> 1,2-Diacyl-sn-glycerol (dioctadecanoyl, n-C18:0) [cytosol] | several | - | - | -
1,2 diacylglycerol transport via flipping (periplasm to cytoplasm, n-C18:1) | 1,2-Diacyl-sn-glycerol (dioctadec-11-enoyl, n-C18:1) [periplasm] -> 1,2-Diacyl-sn-glycerol (dioctadec-11-enoyl, n-C18:1) [cytosol] | several | - | - | -
(R)-Propane-1,2-diol facilitated transport (periplasm) | (R)-Propane-1,2-diol [periplasm] <-> (R)-Propane-1,2-diol [cytosol] | several | - | k141_109_59 | -
(S)-Propane-1,2-diol facilitated transport (periplasm) | (S)-Propane-1,2-diol [periplasm] <-> (S)-Propane-1,2-diol [cytosol] | several | - | k141_109_59 | -
1,4-alpha-D-glucan transport via ABC system (periplasm) | 1,4-alpha-D-glucan [periplasm] + ATP [cytosol] + H2O [cytosol] -> 1,4-alpha-D-glucan [cytosol] + ADP [cytosol] + H+ [cytosol] + Phosphate [cytosol] | several | - | k141_83_10 and k141_83_11 and k141_83_12 and k141_83_9 | -
2,3-diaminopropionate transport in via proton symport | 2,3-diaminopropionate [periplasm] + H+ [periplasm] -> 2,3-diaminopropionate [cytosol] + H+ [cytosol] | several | - | - | -
2 5 diketo D gluconate transport via proton symport  reversible  periplasm | 2,5-diketo-D-gluconate [periplasm] + H+ [periplasm] -> 2,5-diketo-D-gluconate [cytosol] + H+ [cytosol] | several | - | - | -
2-Acyl-sn-glycero-3-phosphatidate (n-C12:0) transporter via facilitated diffusion (periplasm) | 2-dodecanoyl-sn-glycerol 3-phosphate [periplasm] -> 2-dodecanoyl-sn-glycerol 3-phosphate [cytosol] | several | - | k141_189_32 | -
2-Acyl-sn-glycero-3-phosphatidate (n-C14:1) transporter via facilitated diffusion (periplasm) | 2-tetradec-7-enoyl-sn-glycerol 3-phosphate [periplasm] -> 2-tetradec-7-enoyl-sn-glycerol 3-phosphate [cytosol] | several | - | k141_189_32 | -
2-Acyl-sn-glycero-3-phosphatidate (n-C16:1) transporter via facilitated diffusion (periplasm) | 2-hexadec-9-enoyl-sn-glycerol 3-phosphate [periplasm] -> 2-hexadec-9-enoyl-sn-glycerol 3-phosphate [cytosol] | several | - | k141_189_32 | -
2-Acyl-sn-glycero-3-phosphoethanolamine (n-C12:0) transporter via facilitated diffusion (periplasm) | 2-Acyl-sn-glycero-3-phosphoethanolamine (n-C12:0) [periplasm] -> 2-Acyl-sn-glycero-3-phosphoethanolamine (n-C12:0) [cytosol] | several | - | k141_189_32 | -
2-Acyl-sn-glycero-3-phosphoethanolamine (n-C14:0) transporter via facilitated diffusion (periplasm) | 2-Acyl-sn-glycero-3-phosphoethanolamine (n-C14:0) [periplasm] -> 2-Acyl-sn-glycero-3-phosphoethanolamine (n-C14:0) [cytosol] | several | - | k141_189_32 | -
2-Acyl-sn-glycero-3-phosphoethanolamine (n-C14:1) transporter via facilitated diffusion (periplasm) | 2-Acyl-sn-glycero-3-phosphoethanolamine (n-C14:1) [periplasm] -> 2-Acyl-sn-glycero-3-phosphoethanolamine (n-C14:1) [cytosol] | several | - | k141_189_32 | -
2-Acyl-sn-glycero-3-phosphoethanolamine (n-C16:0) transporter via facilitated diffusion (periplasm) | 2-Acyl-sn-glycero-3-phosphoethanolamine (n-C16:0) [periplasm] -> 2-Acyl-sn-glycero-3-phosphoethanolamine (n-C16:0) [cytosol] | several | - | k141_189_32 | -
2-Acyl-sn-glycero-3-phosphoethanolamine (n-C16:1) transporter via facilitated diffusion (periplasm) | 2-Acyl-sn-glycero-3-phosphoethanolamine (n-C16:1) [periplasm] -> 2-Acyl-sn-glycero-3-phosphoethanolamine (n-C16:1) [cytosol] | several | - | k141_189_32 | -
2-Acyl-sn-glycero-3-phosphoethanolamine (n-C18:0) transporter via facilitated diffusion (periplasm) | 2-Acyl-sn-glycero-3-phosphoethanolamine (n-C18:0) [periplasm] -> 2-Acyl-sn-glycero-3-phosphoethanolamine (n-C18:0) [cytosol] | several | - | k141_189_32 | -
2-Acyl-sn-glycero-3-phosphoethanolamine (n-C18:1) transporter via facilitated diffusion (periplasm) | 2-Acyl-sn-glycero-3-phosphoethanolamine (n-C18:1) [periplasm] -> 2-Acyl-sn-glycero-3-phosphoethanolamine (n-C18:1) [cytosol] | several | - | k141_189_32 | -
2-Acyl-sn-glycero-3-phosphoglycerol (n-C12:0) transporter via facilitated diffusion (periplasm) | 2-Acyl-sn-glycero-3-phosphoglycerol (n-C12:0) [periplasm] -> 2-Acyl-sn-glycero-3-phosphoglycerol (n-C12:0) [cytosol] | several | - | k141_189_32 | -
2-Acyl-sn-glycero-3-phosphoglycerol (n-C14:0) transporter via facilitated diffusion (periplasm) | 2-Acyl-sn-glycero-3-phosphoglycerol (n-C14:0) [periplasm] -> 2-Acyl-sn-glycero-3-phosphoglycerol (n-C14:0) [cytosol] | several | - | k141_189_32 | -
2-Acyl-sn-glycero-3-phosphoglycerol (n-C14:1) transporter via facilitated diffusion (periplasm) | 2-Acyl-sn-glycero-3-phosphoglycerol (n-C14:1) [periplasm] -> 2-Acyl-sn-glycero-3-phosphoglycerol (n-C14:1) [cytosol] | several | - | k141_189_32 | -
2-Acyl-sn-glycero-3-phosphoglycerol (n-C16:0) transporter via facilitated diffusion (periplasm) | 2-Acyl-sn-glycero-3-phosphoglycerol (n-C16:0) [periplasm] -> 2-Acyl-sn-glycero-3-phosphoglycerol (n-C16:0) [cytosol] | several | - | k141_189_32 | -
2-Acyl-sn-glycero-3-phosphoglycerol (n-C16:1) transporter via facilitated diffusion (periplasm) | 2-Acyl-sn-glycero-3-phosphoglycerol (n-C16:1) [periplasm] -> 2-Acyl-sn-glycero-3-phosphoglycerol (n-C16:1) [cytosol] | several | - | k141_189_32 | -
2-Acyl-sn-glycero-3-phosphoglycerol (n-C18:0) transporter via facilitated diffusion (periplasm) | 2-Acyl-sn-glycero-3-phosphoglycerol (n-C18:0) [periplasm] -> 2-Acyl-sn-glycero-3-phosphoglycerol (n-C18:0) [cytosol] | several | - | k141_189_32 | -
2-Acyl-sn-glycero-3-phosphoglycerol (n-C18:1) transporter via facilitated diffusion (periplasm) | 2-Acyl-sn-glycero-3-phosphoglycerol (n-C18:1) [periplasm] -> 2-Acyl-sn-glycero-3-phosphoglycerol (n-C18:1) [cytosol] | several | - | k141_189_32 | -
2 ketogluconate transporter | 2-Dehydro-D-gluconate [periplasm] + H+ [periplasm] -> 2-Dehydro-D-gluconate [cytosol] + H+ [cytosol] | several | - | k141_242_10 | -
D Glycerate 2 phosphate phosphate antiporter periplasm | D-Glycerate 2-phosphate [periplasm] + Phosphate [cytosol] -> D-Glycerate 2-phosphate [cytosol] + Phosphate [periplasm] | several | - | k141_278_10 | -
H+/Isovalerate symport (periplasm) | 3-Methylbutanoic acid [periplasm] + H+ [periplasm] -> 3-Methylbutanoic acid [cytosol] + H+ [cytosol] | several | - | k141_215_57 | -
Na+/Isovalerate symport (periplasm) | 3-Methylbutanoic acid [periplasm] + Sodium [periplasm] -> 3-Methylbutanoic acid [cytosol] + Sodium [cytosol] | several | - | k141_215_57 | -
3OXOADPt LPAREN pp RPAREN | 3-Oxoadipate [periplasm] + H+ [periplasm] -> 3-Oxoadipate [cytosol] + H+ [cytosol] | several | - | k141_24_1 | -
3 Phospho D glycerate phosphate antiporter periplasm | 3-Phospho-D-glycerate [periplasm] + Phosphate [cytosol] -> 3-Phospho-D-glycerate [cytosol] + Phosphate [periplasm] | several | - | k141_278_10 | -
P-aminobenzoyl glutamate:H+ symporter | 4-aminobenzoyl-glutamate [periplasm] + H+ [periplasm] -> 4-aminobenzoyl-glutamate [cytosol] + H+ [cytosol] | several | - | k141_12_89 | -
4 hydroxyphenylacetate transport in via proton symport periplasm | 4-Hydroxyphenylacetate [periplasm] + H+ [periplasm] -> 4-Hydroxyphenylacetate [cytosol] + H+ [cytosol] | several | - | k141_278_22 | -
4 hydroxyphenylacetate transport in via proton symport periplasm | 4 Hydroxyphenylacetic acid C8H8O3 [periplasm] + H+ [periplasm] -> 4 Hydroxyphenylacetic acid C8H8O3 [cytosol] + H+ [cytosol] | several | - | k141_278_3 | -
4-hydroxy-L-threonine transport | 4-Hydroxy-L-threonine [periplasm] + H+ [periplasm] -> 4-Hydroxy-L-threonine [cytosol] + H+ [cytosol] | several | - | k141_169_48 | -
5-Dehydro-D-gluconate transport via proton symport, reversible (periplasm) | 5-Dehydro-D-gluconate [periplasm] + H+ [periplasm] -> 5-Dehydro-D-gluconate [cytosol] + H+ [cytosol] | several | - | k141_54_133 | -
5-Methylthio-D-ribose transport via proton symport (periplasm) | 5-Methylthio-D-ribose [periplasm] + H+ [periplasm] -> 5-Methylthio-D-ribose [cytosol] + H+ [cytosol] | several | - | - | -
Acetoacetate transport via proton symport  (periplasm) | Acetoacetate [periplasm] + H+ [periplasm] -> Acetoacetate [cytosol] + H+ [cytosol] | several | - | k141_278_32 | -
Acetaldehyde reversible transport (periplasm) | Acetaldehyde [periplasm] <-> Acetaldehyde [cytosol] | several | - | none (spontaneous) | -
N-acetylneuraminate proton symport (periplasm) | N-Acetylneuraminate [periplasm] + H+ [periplasm] -> N-Acetylneuraminate [cytosol] + H+ [cytosol] | several | - | k141_169_144 | -
Citrate transport via sodium symport  periplasm | Cis-Aconitate [periplasm] + Sodium [periplasm] -> Cis-Aconitate [cytosol] + Sodium [cytosol] | several | - | k141_154_4 | -
Cisaconitate transport periplasm | Cis-Aconitate [periplasm] -> Cis-Aconitate [cytosol] | several | - | k141_154_4 | -
O-Acetyl-L-serine export via facilitated transport | O-Acetyl-L-serine [cytosol] -> O-Acetyl-L-serine [periplasm] | several | - | k141_163_15 or k141_24_10 | -
Acetate reversible transport via proton symport (periplasm) | Acetate [periplasm] + H+ [periplasm] -> Acetate [cytosol] + H+ [cytosol] | several | - | k141_149_124 or k141_215_57 | -
Na+/Acetate symport (periplasm) | Acetate [periplasm] + Sodium [periplasm] -> Acetate [cytosol] + Sodium [cytosol] | several | - | k141_215_57 | -
Acetate transport in via proton symport | Acetate [periplasm] + 2 H+ [periplasm] -> Acetate [cytosol] + 2 H+ [cytosol] | several | - | k141_176_12 | -
Adenine transport via proton symport (reversible) (periplasm) | Adenine [periplasm] + H+ [periplasm] -> Adenine [cytosol] + H+ [cytosol] | several | - | k141_232_121 or k141_23_33 or k141_242_38 | -
Adenosine transport in via proton symport (periplasm) | Adenosine [periplasm] + H+ [periplasm] -> Adenosine [cytosol] + H+ [cytosol] | several | - | k141_37_29 or k141_38_10 | -
AEP transport via ABC system periplasm | 2-Aminoethylphosphonate [periplasm] + ATP [cytosol] + H2O [cytosol] -> 2-Aminoethylphosphonate [cytosol] + ADP [cytosol] + H+ [cytosol] + Phosphate [cytosol] | several | - | k141_70_83 or (k141_149_184 and k141_269_88) or (k141_215_17 and k141_215_18 and k141_215_19) | -
Aminoimidazole riboside facilitated transport periplasm | Aminoimidazole-riboside [periplasm] <-> Aminoimidazole-riboside [cytosol] | several | - | - | -
2-oxoglutarate reversible transport via symport (periplasm) | 2-Oxoglutarate [periplasm] + H+ [periplasm] -> 2-Oxoglutarate [cytosol] + H+ [cytosol] | several | - | k141_24_1 | -
D-alanyl-D-alanine (DalaDala) transport via ABC system (periplasm) | D-Alanyl-D-alanine [periplasm] + ATP [cytosol] + H2O [cytosol] -> ADP [cytosol] + D-Alanyl-D-alanine [cytosol] + H+ [cytosol] + Phosphate [cytosol] | several | - | (k141_59_74 and k141_59_75 and k141_59_76 and k141_59_78) or (k141_232_4 and k141_232_5 and k141_232_6 and k141_232_7 and k141_232_9) or (k141_59_74 and k141_59_75 and k141_59_76 and k141_59_77 and k141_59_78) | -
Allantoin transport in via proton symport (periplasm) | Allantoin [periplasm] + H+ [periplasm] -> Allantoin [cytosol] + H+ [cytosol] | several | - | k141_56_21 | -
D-allose transport via ABC system (periplasm) | D-Allose [periplasm] + ATP [cytosol] + H2O [cytosol] -> ADP [cytosol] + D-Allose [cytosol] + H+ [cytosol] + Phosphate [cytosol] | several | - | k141_215_34 and k141_215_35 and k141_215_36 | -
Ampicilin transport  periplasm | Ampicillin [periplasm] -> Ampicillin [cytosol] | several | - | - | -
L-asparagine reversible transport via proton symport (periplasm) | L-Asparagine [periplasm] + H+ [periplasm] -> L-Asparagine [cytosol] + H+ [cytosol] | several | - | k141_59_45 | -
Arsenite efflux via ATP hydrolysis (periplasm) | Arsenite [cytosol] + ATP [cytosol] + H2O [cytosol] -> ADP [cytosol] + Arsenite [periplasm] + H+ [cytosol] + Phosphate [cytosol] | several | 3.6.3.16 | k141_120_14 | -
Arsenate reversible transport via symport (periplasm) | Arsenate [periplasm] + H+ [periplasm] -> Arsenate [cytosol] + H+ [cytosol] | several | - | k141_120_4 or k141_39_77 | -
L-aspartate transport via ABC system (periplasm) | L-Aspartate [periplasm] + ATP [cytosol] + H2O [cytosol] -> ADP [cytosol] + L-Aspartate [cytosol] + H+ [cytosol] + Phosphate [cytosol] | several | 3.6.3.21 | (k141_239_2 and k141_239_3 and k141_239_5 and k141_239_6) or (k141_251_91 and k141_251_92 and k141_251_93 and k141_251_94) | -
L-aspartate uptake via facillitated diffusion | L-Aspartate [periplasm] <-> L-Aspartate [cytosol] | several | - | k141_175_23 | -
Succinate:aspartate antiporter (periplasm) | L-Aspartate [periplasm] + Succinate [cytosol] <-> L-Aspartate [cytosol] + Succinate [periplasm] | several | - | k141_251_68 or k141_49_4 or k141_54_5 | -
Succinate transport via diffusion in (periplasm) | Succinate [periplasm] <-> Succinate [cytosol] | several | - | k141_175_23 | -
Citrate transport via succinate antiport (periplasm) | Citrate [periplasm] + Succinate [cytosol] -> Citrate [cytosol] + Succinate [periplasm] | several | - | k141_251_59 | -
Succinate transport via proton symport (2 H) (periplasm) | 2 H+ [periplasm] + Succinate [periplasm] -> 2 H+ [cytosol] + Succinate [cytosol] | several | - | k141_149_124 or k141_176_12 | -
Succinate:fumarate antiporter (periplasm) | Fumarate [periplasm] + Succinate [cytosol] <-> Fumarate [cytosol] + Succinate [periplasm] | several | - | k141_251_68 or k141_49_4 or k141_54_5 | -
Fumarate transport via diffusion in (periplasm) | Fumarate [periplasm] <-> Fumarate [cytosol] | several | - | k141_175_23 | -
Succintate transport via proton symport (3 H) (periplasm) | 3 H+ [periplasm] + Succinate [periplasm] -> 3 H+ [cytosol] + Succinate [cytosol] | several | - | k141_49_4 or k141_54_5 | -
Succinate:malate antiporter (periplasm) | L-Malate [periplasm] + Succinate [cytosol] <-> L-Malate [cytosol] + Succinate [periplasm] | several | - | k141_251_68 or k141_49_4 or k141_54_5 | -
Succinate:D-tartrate antiporter (periplasm) | Succinate [cytosol] + D-tartrate [periplasm] <-> Succinate [periplasm] + D-tartrate [cytosol] | several | - | k141_49_4 | -
Tartrate/succinate antiporter (periplasm) | Succinate [cytosol] + L-tartrate [periplasm] <-> Succinate [periplasm] + L-tartrate [cytosol] | several | - | k141_39_5 | -
Aspartate transport via proton symport (2 H) (periplasm) | L-Aspartate [periplasm] + 2 H+ [periplasm] -> L-Aspartate [cytosol] + 2 H+ [cytosol] | several | - | k141_176_12 | -
L-asparate transport via proton symport (3 H) (periplasm) | L-Aspartate [periplasm] + 3 H+ [periplasm] -> L-Aspartate [cytosol] + 3 H+ [cytosol] | several | - | k141_49_4 or k141_54_5 | -
L-aspartate transport in via proton symport (periplasm) | L-Aspartate [periplasm] + H+ [periplasm] -> L-Aspartate [cytosol] + H+ [cytosol] | several | - | k141_215_47 | -
Beta-alanine transport in via proton symport (periplasm) | Beta-Alanine [periplasm] + H+ [periplasm] -> Beta-Alanine [cytosol] + H+ [cytosol] | several | - | k141_125_32 or k141_54_78 or k141_57_23 | -
Butanesulfonate transport via ABC system (periplasm) | ATP [cytosol] + Butanesulfonate [periplasm] + H2O [cytosol] -> ADP [cytosol] + Butanesulfonate [cytosol] + H+ [cytosol] + Phosphate [cytosol] | several | - | k141_0_28 or k141_132_60 or (k141_0_25 and k141_0_28) or (k141_0_26 and k141_132_60) or (k141_0_25 and k141_0_26 and k141_0_28) or (k141_132_59 and k141_132_60 and k141_132_61) | -
Butyrate transport via proton symport, reversible (periplasm) | Butyrate (n-C4:0) [periplasm] + H+ [periplasm] -> Butyrate (n-C4:0) [cytosol] + H+ [cytosol] | several | - | k141_215_57 or k141_278_32 | -
Butyrate transport via sodium symport (periplasm) | Butyrate (n-C4:0) [periplasm] + Sodium [periplasm] -> Butyrate (n-C4:0) [cytosol] + Sodium [cytosol] | several | - | k141_215_57 | -
Benzoate transport in via proton symport (periplasm) | Benzoate [periplasm] + H+ [periplasm] -> Benzoate [cytosol] + H+ [cytosol] | several | - | k141_132_51 | -
Benzoate transport in via proton symport  2H | Benzoate [periplasm] + 2 H+ [periplasm] -> Benzoate [cytosol] + 2 H+ [cytosol] | several | - | k141_176_12 | -
Calcium transport via ABC system (periplasm) | ATP [cytosol] + Calcium [periplasm] + H2O [cytosol] -> ADP [cytosol] + Calcium [cytosol] + H+ [cytosol] + Phosphate [cytosol] | several | 3.6.3.8 | k141_54_112 | -
L-Cysteinylglycine (Cys-Gly) transport via ABC system (periplasm) | ATP [cytosol] + Cys Gly [periplasm] + H2O [cytosol] -> ADP [cytosol] + Cys Gly [cytosol] + H+ [cytosol] + Phosphate [cytosol] | several | - | k141_232_4 and k141_232_5 and k141_232_6 and k141_232_7 and k141_232_9 | -
Citrate transport via sodium symport  periplasm | Citrate [periplasm] + Sodium [periplasm] -> Citrate [cytosol] + Sodium [cytosol] | several | - | k141_154_4 | -
Citrate proton symport periplasm | Citrate [periplasm] + H+ [periplasm] -> Citrate [cytosol] + H+ [cytosol] | several | - | k141_24_1 or k141_69_21 | -
Citrate transport periplasm | Citrate [periplasm] -> Citrate [cytosol] | several | - | k141_154_4 | -
Chloramphenicol transport via diffusion  periplasm to cytosol | Chloramphenicol [periplasm] -> Chloramphenicol [cytosol] | several | - | - | -
CO2 transporter via diffusion (periplasm) | CO2 [periplasm] <-> CO2 [cytosol] | several | - | none (spontaneous) | -
Coprogen transport via ABC system (periplasm) | ATP [cytosol] + Coprogen [periplasm] + H2O [cytosol] -> ADP [cytosol] + Coprogen [cytosol] + H+ [cytosol] + Phosphate [cytosol] | several | - | k141_268_17 and k141_268_18 and k141_268_19 | -
Creatine transport via proton symport  reversible  periplasm | Creatine cytosol [periplasm] + H+ [periplasm] -> Creatine cytosol [cytosol] + H+ [cytosol] | several | - | k141_215_11 | -
L-carnitine transport via ABC system (periplasm) | ATP [cytosol] + L-Carnitine [periplasm] + H2O [cytosol] -> ADP [cytosol] + L-Carnitine [cytosol] + H+ [cytosol] + Phosphate [cytosol] | several | - | (k141_103_10 and k141_103_11) or (k141_57_6 and k141_57_7) or (k141_57_5 and k141_57_6 and k141_57_7) | -
L-carnitine outward transport (H+ antiport) | L-Carnitine [periplasm] + H+ [periplasm] -> L-Carnitine [cytosol] + H+ [cytosol] | several | - | k141_215_11 | -
Carnitine/butyrobetaine antiporter (periplasm) | L-Carnitine [periplasm] + Gamma-butyrobetaine [cytosol] -> L-Carnitine [cytosol] + Gamma-butyrobetaine [periplasm] | several | - | k141_149_156 | -
Cytosine transport in via proton symport (periplasm) | Cytosine [periplasm] + H+ [periplasm] -> Cytosine [cytosol] + H+ [cytosol] | several | - | k141_132_34 | -
Crotonobetaine transport via ABC system (periplasm) | ATP [cytosol] + Crotonobetaine [periplasm] + H2O [cytosol] -> ADP [cytosol] + Crotonobetaine [cytosol] + H+ [cytosol] + Phosphate [cytosol] | several | - | k141_57_5 and k141_57_6 and k141_57_7 | -
Cronobetaine outward transport (H+ antiport) | Crotonobetaine [periplasm] + H+ [periplasm] <-> Crotonobetaine [cytosol] + H+ [cytosol] | several | - | k141_215_11 | -
Copper transport via ABC system (periplasm) | ATP [cytosol] + Copper [periplasm] + H2O [cytosol] -> ADP [cytosol] + Copper [cytosol] + H+ [cytosol] + Phosphate [cytosol] | several | 3.6.3.4 | k141_48_9 or (k141_210_243 and k141_210_244) | -
Cyanate transport via proton symport  periplasm | Hydrogen cyanide [periplasm] + H+ [periplasm] -> Hydrogen cyanide [cytosol] + H+ [cytosol] | several | - | k141_132_39 or k141_210_175 | -
Cyanate transport via proton symport (periplasm) | Cyanate [periplasm] + H+ [periplasm] -> Cyanate [cytosol] + H+ [cytosol] | several | - | k141_132_39 | -
D-cysteine uptake via ABC system (periplasm) | ATP [cytosol] + D-Cysteine [periplasm] + H2O [cytosol] -> ADP [cytosol] + D-Cysteine [cytosol] + H+ [cytosol] + Phosphate [cytosol] | several | - | - | -
Cytidine transport in via proton symport (periplasm) | Cytidine [periplasm] + H+ [periplasm] -> Cytidine [cytosol] + H+ [cytosol] | several | - | k141_37_29 or k141_38_10 | -
Co transport via diffusion (periplasm to cytosol) | Carbon monoxide [periplasm] <-> Carbon monoxide [cytosol] | several | - | none (spontaneous) | -
Deoxyadenosine transport in via proton symport (periplasm) | Deoxyadenosine [periplasm] + H+ [periplasm] -> Deoxyadenosine [cytosol] + H+ [cytosol] | several | - | k141_37_29 or k141_38_10 | -
D-alanine transport via ABC peptide transporter | D-Alanine [periplasm] + ATP [cytosol] + H2O [cytosol] -> ADP [cytosol] + D-Alanine [cytosol] + H+ [cytosol] + Phosphate [cytosol] | several | - | k141_144_116 and k141_144_117 and k141_144_118 and k141_144_119 and k141_144_122 | -
D-alanine transport in via proton symport (periplasm) | D-Alanine [periplasm] + H+ [periplasm] -> D-Alanine [cytosol] + H+ [cytosol] | several | - | k141_125_32 or k141_54_78 | -
M-diaminopimelic acid ABC transport (periplasm) | Meso-2,6-Diaminoheptanedioate [periplasm] + ATP [cytosol] + H2O [cytosol] -> Meso-2,6-Diaminoheptanedioate [cytosol] + ADP [cytosol] + H+ [cytosol] + Phosphate [cytosol] | several | - | k141_210_298 | -
Deoxycytidine transport in via proton symport (periplasm) | Deoxycytidine [periplasm] + H+ [periplasm] -> Deoxycytidine [cytosol] + H+ [cytosol] | several | - | k141_37_29 or k141_38_10 | -
2-dehydro-3-deoxy-D-gluconate transport via proton symport, reversible (periplasm) | 2-Dehydro-3-deoxy-D-gluconate [periplasm] + H+ [periplasm] -> 2-Dehydro-3-deoxy-D-gluconate [cytosol] + H+ [cytosol] | several | - | k141_109_41 | -
Deoxyguanosine transport in via proton symport (periplasm) | Deoxyguanosine [periplasm] + H+ [periplasm] -> Deoxyguanosine [cytosol] + H+ [cytosol] | several | - | k141_38_10 | -
Dihydroxyacetone transport via facilitated diffusion (periplasm) | Dihydroxyacetone [periplasm] <-> Dihydroxyacetone [cytosol] | several | - | - | -
Deoxyinosine transport in via proton symport (periplasm) | Deoxyinosine [periplasm] + H+ [periplasm] -> Deoxyinosine [cytosol] + H+ [cytosol] | several | - | k141_38_10 | -
Deoxy D ribose transport via proton symport periplasm | Deoxyribose [periplasm] + H+ [periplasm] -> Deoxyribose [cytosol] + H+ [cytosol] | several | - | k141_54_147 | -
D-serine transport in via proton symport (periplasm) | H+ [periplasm] + D-Serine [periplasm] -> H+ [cytosol] + D-Serine [cytosol] | several | - | k141_125_32 or k141_54_78 | -
Deoxyuridine transport in via proton symport (periplasm) | Deoxyuridine [periplasm] + H+ [periplasm] -> Deoxyuridine [cytosol] + H+ [cytosol] | several | - | k141_37_29 or k141_38_10 | -
1-deoxy-d-xyluose transport | 1-deoxy-D-xylulose [periplasm] + H+ [periplasm] -> 1-deoxy-D-xylulose [cytosol] + H+ [cytosol] | several | - | - | -
D-lactate transport via proton symport (periplasm) | H+ [periplasm] + D-Lactate [periplasm] -> H+ [cytosol] + D-Lactate [cytosol] | several | - | k141_232_72 or k141_68_31 | -
Ethanolamine transport in via proton symport | Ethanolamine [periplasm] + H+ [periplasm] -> Ethanolamine [cytosol] + H+ [cytosol] | several | - | k141_70_61 | -
Ethanesulfonate transport via ABC system (periplasm) | ATP [cytosol] + Ethanesulfonate [periplasm] + H2O [cytosol] -> ADP [cytosol] + Ethanesulfonate [cytosol] + H+ [cytosol] + Phosphate [cytosol] | several | - | k141_0_28 or k141_132_60 or (k141_0_25 and k141_0_28) or (k141_0_26 and k141_132_60) or (k141_0_25 and k141_0_26 and k141_0_28) or (k141_132_59 and k141_132_60 and k141_132_61) | -
Ethanol reversible transport via diffusion (periplasm) | Ethanol [periplasm] <-> Ethanol [cytosol] | several | - | none (spontaneous) | -
Fructose-6-phosphate transport via phosphate antiport (periplasm) | D-Fructose 6-phosphate [periplasm] + 2 Phosphate [cytosol] -> D-Fructose 6-phosphate [cytosol] + 2 Phosphate [periplasm] | several | - | k141_242_36 | -
Fatty-acid--CoA ligase (butanoate transport via vectoral Co-A coupling) | ATP [cytosol] + Butyrate (n-C4:0) [periplasm] + CoA [cytosol] + H+ [periplasm] -> AMP [cytosol] + Butanoyl-CoA [cytosol] + H+ [cytosol] + Diphosphate [cytosol] | several | - | k141_149_153 | -
Fatty-acid--CoA ligase (isovalerate transport via vectoral Co-A coupling) | 3-Methylbutanoic acid [periplasm] + ATP [cytosol] + CoA [cytosol] + H+ [periplasm] -> AMP [cytosol] + H+ [cytosol] + Isovaleryl-CoA [cytosol] + Diphosphate [cytosol] | several | - | k141_149_153 | -
Fatty-acid--CoA ligase (pentanoate / valerate transport via vectoral Co-A coupling) | ATP [cytosol] + CoA [cytosol] + H+ [periplasm] + Pentanoate [periplasm] -> AMP [cytosol] + H+ [cytosol] + Diphosphate [cytosol] + Pentanoyl-CoA [cytosol] | several | - | k141_149_153 or k141_210_189 or k141_210_84 | -
FAD transporter, periplasm | FAD [cytosol] -> FAD [periplasm] | several | - | k141_69_24 | -
Formaldehyde transport via diffusion (periplasm) | Formaldehyde [periplasm] <-> Formaldehyde [cytosol] | several | - | none (spontaneous) | -
Iron (III) transport via ABC system (GTP) (periplasm) | Iron (Fe3+) [periplasm] + GTP [cytosol] + H2O [cytosol] -> Iron (Fe3+) [cytosol] + GDP [cytosol] + H+ [cytosol] + Phosphate [cytosol] | several | - | k141_144_69 | -
Enterochelin transport2 via ABC system periplasm | ATP [cytosol] + Enterochelin [cytosol] + H2O [cytosol] -> ADP [cytosol] + Enterochelin [periplasm] + H+ [cytosol] + Phosphate [cytosol] | several | - | k141_0_6 or k141_48_44 | -
Enterochelin transport (secretion) | Enterochelin [cytosol] + H+ [periplasm] -> Enterochelin [periplasm] + H+ [cytosol] | several | - | k141_251_38 | -
FMN transporter, periplasm | FMN C17H19N4O9P [cytosol] -> FMN C17H19N4O9P [periplasm] | several | - | k141_69_24 | -
Formamide transport | Formamide [cytosol] <-> Formamide [periplasm] | several | - | - | -
D-fructuronate transport via proton symport, reversible (periplasm) | D-Fructuronate [periplasm] + H+ [periplasm] -> D-Fructuronate [cytosol] + H+ [cytosol] | several | - | k141_149_30 | -
L-fucose transport via proton symport (periplasm) | L-Fucose [periplasm] + H+ [periplasm] -> L-Fucose [cytosol] + H+ [cytosol] | several | - | k141_189_64 | -
Fumarate transport via proton symport (2 H) (periplasm) | Fumarate [periplasm] + 2 H+ [periplasm] -> Fumarate [cytosol] + 2 H+ [cytosol] | several | - | k141_176_12 | -
Fumarate transport via proton symport (3 H) (periplasm) | Fumarate [periplasm] + 3 H+ [periplasm] -> Fumarate [cytosol] + 3 H+ [cytosol] | several | - | k141_251_68 or k141_49_4 or k141_54_5 | -
Sn-glycerol-3-phosphocholine transport via ABC system (periplasm) | ATP [cytosol] + Sn-Glycero-3-phosphocholine [periplasm] + H2O [cytosol] -> ADP [cytosol] + Sn-Glycero-3-phosphocholine [cytosol] + H+ [cytosol] + Phosphate [cytosol] | several | - | k141_144_111 and k141_144_112 and k141_144_113 and k141_144_114 | -
Sn-glycerol-3-phosphoethanolamine transport via ABC system (periplasm) | ATP [cytosol] + Sn-Glycero-3-phosphoethanolamine [periplasm] + H2O [cytosol] -> ADP [cytosol] + Sn-Glycero-3-phosphoethanolamine [cytosol] + H+ [cytosol] + Phosphate [cytosol] | several | - | k141_144_111 and k141_144_112 and k141_144_113 and k141_144_114 | -
Sn-glycerol-3-phosphoglycerol transport via ABC system (periplasm) | ATP [cytosol] + Glycerophosphoglycerol [periplasm] + H2O [cytosol] -> ADP [cytosol] + Glycerophosphoglycerol [cytosol] + H+ [cytosol] + Phosphate [cytosol] | several | - | k141_144_111 and k141_144_112 and k141_144_113 and k141_144_114 | -
Sn-glycerol-3-phosphoethanolamine transport via ABC system (periplasm) | ATP [cytosol] + Sn-Glycero-3-phospho-1-inositol [periplasm] + H2O [cytosol] -> ADP [cytosol] + Sn-Glycero-3-phospho-1-inositol [cytosol] + H+ [cytosol] + Phosphate [cytosol] | several | - | k141_144_111 and k141_144_112 and k141_144_113 and k141_144_114 | -
Sn-glycerol-3-phosphoserine transport via ABC system (periplasm) | ATP [cytosol] + Glycerophosphoserine [periplasm] + H2O [cytosol] -> ADP [cytosol] + Glycerophosphoserine [cytosol] + H+ [cytosol] + Phosphate [cytosol] | several | - | k141_144_111 and k141_144_112 and k141_144_113 and k141_144_114 | -
Glucose-6-phosphate transport via phosphate antiport (periplasm) | D-Glucose 6-phosphate [periplasm] + 2 Phosphate [cytosol] -> D-Glucose 6-phosphate [cytosol] + 2 Phosphate [periplasm] | several | - | k141_242_36 | -
L-galactonate transport via proton symport (periplasm) | L-Galactonate [periplasm] + H+ [periplasm] -> L-Galactonate [cytosol] + H+ [cytosol] | several | - | - | -
D-galactonate transport via proton symport (periplasm) | D-Galactonate [periplasm] + H+ [periplasm] -> D-Galactonate [cytosol] + H+ [cytosol] | several | - | k141_242_10 | -
D-galactarte transport via proton symport, reversible (periplasm) | D-Galactarate [periplasm] + H+ [periplasm] -> D-Galactarate [cytosol] + H+ [cytosol] | several | - | k141_169_57 or k141_189_76 or k141_242_10 or k141_278_3 | -
D-galacturonate transport via proton symport, reversible (periplasm) | D-Galacturonate [periplasm] + H+ [periplasm] -> D-Galacturonate [cytosol] + H+ [cytosol] | several | - | k141_169_23 or k141_54_69 or (k141_232_43 and k141_71_4) | -
D-galactose transport via ABC system (periplasm) | ATP [cytosol] + D-Galactose [periplasm] + H2O [cytosol] -> ADP [cytosol] + D-Galactose [cytosol] + H+ [cytosol] + Phosphate [cytosol] | several | 3.6.3.17 | (k141_278_105 and k141_278_106 and k141_278_107) or (k141_54_100 and k141_54_97 and k141_54_99) or (k141_54_100 and k141_54_97 and k141_54_98 and k141_54_99) | -
D-galactose transport in via proton symport (periplasm) | D-Galactose [periplasm] + H+ [periplasm] -> D-Galactose [cytosol] + H+ [cytosol] | several | - | k141_71_17 | -
D-Glucosamine 6-phosphate transport via phosphate antiport (periplasm) | D-Glucosamine 6-phosphate [periplasm] + 2 Phosphate [cytosol] -> D-Glucosamine 6-phosphate [cytosol] + 2 Phosphate [periplasm] | several | - | k141_242_36 | -
D-gluconate transport via proton symport, reversible (periplasm) | D-Gluconate [periplasm] + H+ [periplasm] -> D-Gluconate [cytosol] + H+ [cytosol] | several | - | k141_144_75 or k141_144_99 or k141_149_30 or k141_54_133 | -
D-glucarate transport via proton symport, reversible (periplasm) | D-Glucarate [periplasm] + H+ [periplasm] -> D-Glucarate [cytosol] + H+ [cytosol] | several | - | k141_169_57 or k141_189_76 or k141_242_10 or k141_278_3 | -

Subsystem: Transport, Inner Membrane